Lactobacillus_jensenii_269-3_RAST_fbamodel_SEED_model (opencobra/COBRA.papers): Glycine, serine and threonine metabolism
Organism: Lactobacillus jensenii
6 reactions and 6 genes.
The model file names no subsystems; reactions are grouped by the subsystem or pathway that their identifiers have in BiGG, VMH, KEGG or MetaCyc, so a group may be only a fragment of its pathway.

1. ATP:(R)-glycerate 3-phosphotransferase, EC 2.7.1.31
   ATP + Glycerate → ADP + H+ + 3-Phosphoglycerate  (cytosol_0)
   Genes: Lactobacillus_jensenii_269-3.RAST.CDS.767

2. 3-Phospho-D-glycerate:NAD+ 2-oxidoreductase, EC 1.1.1.95
   NAD + 3-Phosphoglycerate ⇌ NADH + H+ + 3-Phosphonooxypyruvate  (cytosol_0)
   Genes: Lactobacillus_jensenii_269-3.RAST.CDS.467

3. 5,10-Methylenetetrahydrofolate:glycine hydroxymethyltransferase, EC 2.1.2.1
   H2O + Glycine + 5-10-Methylenetetrahydrofolate ⇌ L-Serine + Tetrahydrofolate  (cytosol_0)
   Genes: Lactobacillus_jensenii_269-3.RAST.CDS.815

4. L-serine ammonia-lyase, EC 4.2.1.13, 4.3.1.17, 4.3.1.19
   L-Serine → NH3 + Pyruvate  (cytosol_0)
   Genes: Lactobacillus_jensenii_269-3.RAST.CDS.99 and Lactobacillus_jensenii_269-3.RAST.CDS.98

5. L cystathionine cysteine lyase deaminating 2 oxobutanoate forming, EC 4.4.1.1
   H2O + Cystathionine → NH3 + L-Cysteine + 2-Oxobutyrate  (cytosol_0)
   Genes: Lactobacillus_jensenii_269-3.RAST.CDS.159

6. Succinyl-CoA:glycine C-succinyl-transferase(decarboxylating), EC 2.3.1.37
   Glycine + H+ + Succinyl-CoA → CoA + 5-Aminolevulinate + CO2  (cytosol_0)
   Genes: unknown gene